90241.3 (emmamglass/ProbioticsAndWomensHealth): genome-scale metabolic model of Lwoffella lincolnii
File 90241.3.sbml in the GitHub repository emmamglass/ProbioticsAndWomensHealth.

The model has 970 reactions, 1058 metabolites and 592 genes. Metabolites by compartment: cytosol 1012, extracellular 46.
The model file names no subsystems; reactions are grouped by the subsystem or pathway that their identifiers have in BiGG, VMH, KEGG or MetaCyc, so a group may be only a fragment of its pathway.

Subsystems (reactions, genes):
- Reactions with no subsystem: 93, 80
- Purine metabolism: 62, 68
- Exchange and demand reactions: 47, 0
- Pyrimidine metabolism: 41, 37
- Transport: 41, 0
- Fatty acid biosynthesis: 40, 18
- Glycine, serine and threonine metabolism: 23, 24
- Arginine and proline metabolism: 21, 16
- Ubiquinone and other terpenoid-quinone biosynthesis: 20, 14
- Fatty acid elongation: 19, 6
- Metabolism of xenobiotics by cytochrome P450: 19, 3
- Alanine, aspartate and glutamate metabolism: 18, 20
- Phenylalanine, tyrosine and tryptophan biosynthesis: 18, 23
- Glycolysis / Gluconeogenesis: 17, 26
- Valine, leucine and isoleucine biosynthesis: 17, 11
- Folate biosynthesis: 16, 14
- Porphyrin and chlorophyll metabolism: 16, 20
- Valine, leucine and isoleucine degradation: 16, 10
- Nicotinate and nicotinamide metabolism: 14, 18
- Glycerophospholipid metabolism: 13, 9
- Pantothenate and CoA biosynthesis: 13, 14
- Lipopolysaccharide biosynthesis: 13, 15
- One carbon pool by folate: 13, 11
- Histidine metabolism: 12, 16
- Citrate cycle (TCA cycle): 12, 16
- Terpenoid backbone biosynthesis: 12, 9
- Cysteine and methionine metabolism: 11, 18
- Vitamin B6 metabolism: 11, 8
- Fatty Acid Degradation: 10, 10
- Chlorocyclohexane and chlorobenzene degradation: 10, 4
- Amino sugar and nucleotide sugar metabolism: 9, 8
- Lysine biosynthesis: 9, 12
- Riboflavin metabolism: 8, 7
- Pentose phosphate pathway: 8, 8
- Phenylalanine metabolism: 8, 12
- Peptidoglycan biosynthesis: 8, 10
- Glyoxylate and dicarboxylate metabolism: 8, 15
- Limonene and pinene degradation: 8, 5
- Pyruvate metabolism: 8, 8
- Nitrogen metabolism: 7, 12
- Benzoate degradation: 7, 6
- Thiamine metabolism: 7, 6
- Fluorobenzoate degradation: 7, 4
- Methane metabolism: 6, 6
- Tryptophan metabolism: 6, 7
- Xylene degradation: 6, 3
- Glutathione metabolism: 6, 8
- Chloroalkane and chloroalkene degradation: 6, 5
- Glucosinolate biosynthesis: 6, 1
- beta-Alanine metabolism: 5, 8
- Propanoate metabolism: 5, 4
- Tyrosine metabolism: 5, 4
- Drug metabolism - other enzymes: 5, 3
- Starch and sucrose metabolism: 5, 4
- Glycerolipid metabolism: 5, 6
- Steroid hormone biosynthesis: 5, 3
- Fructose and mannose metabolism: 4, 6
- D-Glutamine and D-glutamate metabolism: 4, 6
- Geraniol degradation: 4, 2
- Selenocompound metabolism: 4, 11
- Toluene degradation: 4, 3
- Monoterpenoid biosynthesis: 4, 1
- Steroid biosynthesis: 4, 2
- Butanoate metabolism: 4, 1
- fatty acid beta-oxidation II (peroxisome): 3, 4
- Sulfur metabolism: 3, 3
- Biosynthesis of unsaturated fatty acids: 3, 4
- Nitrotoluene degradation: 3, 2
- alpha-Linolenic acid metabolism: 3, 1
- Synthesis and degradation of ketone bodies: 2, 4
- Carbon fixation in photosynthetic organisms: 2, 2
- molybdenum cofactor biosynthesis: 2, 6
- Taurine and hypotaurine metabolism: 2, 2
- Inositol phosphate metabolism: 2, 1
- Streptomycin biosynthesis: 2, 2
- Aminoacyl-tRNA biosynthesis: 2, 3
- Lysine degradation: 2, 2
- Aminobenzoate degradation: 2, 2
- Cyanoamino acid metabolism: 2, 1
- Styrene degradation: 2, 2
- Ether lipid metabolism: 2, 1
- Pentose and glucuronate interconversions: 2, 3
- Biotin metabolism: 2, 1
- pyoverdine I biosynthesis: 2, 0
- capsaicin biosynthesis: 2, 0
- cyanate degradation: 1, 2
- Drug metabolism - cytochrome P450: 1, 3
- Biosynthesis of ansamycins: 1, 1
- C5-Branched dibasic acid metabolism: 1, 2
- pyruvate fermentation to acetate and lactate I: 1, 4
- sulfide oxidation III (persulfide dioxygenase): 1, 1
- superpathway of cytosolic glycolysis (plants), pyruvate dehydrogenase and TCA cycle: 1, 4
- unsaturated, even numbered fatty acid beta-oxidation: 1, 1
- Ethylbenzene degradation: 1, 1
- superpathway of (Kdo)2-lipid A biosynthesis: 1, 1
- Phosphonate and phosphinate metabolism: 1, 1
- D-Alanine metabolism: 1, 1
- enterobacterial common antigen biosynthesis: 1, 1
- trehalose degradation I (low osmolarity): 1, 1
- Sphingolipid metabolism: 1, 2
- Galactose metabolism: 1, 1
- Lipoic acid metabolism: 1, 1
- Ascorbate and aldarate metabolism: 1, 2
- beta-alanine biosynthesis II: 1, 1
- Kdo transfer to lipid IVA III (Chlamydia): 1, 1
- Glycosphingolipid biosynthesis - ganglio series: 1, 1
- L-lysine biosynthesis I: 1, 0
- mevalonate pathway II (archaea): 1, 0
- rubber biosynthesis: 1, 0
- iron reduction and absorption: 1, 0
- L-leucine degradation I: 1, 0
- 9-decynoate biosynthesis: 1, 0
- poly(ribitol phosphate) wall teichoic acid biosynthesis I (B. subtilis): 1, 0
- nitrite-dependent anaerobic methane oxidation: 1, 0
- assimilatory sulfate reduction II: 1, 0

Biomass reaction Biomass Reaction: 0.4 Protein biosynthesis + 0.15 RNA transcription + 0.05 DNA replication + 0.05 Lipid + 0.2 Cell Wall polymer + 0.2 Cofactor Pool + 20 H2O + 20 ATP => Biomass + 20 ADP + 20 Phosphate